Reactions with no subsystem in Komagataella phaffii GS115 (part 55 of 115)
Subsystem of modelPP_Hemoglobin (edkerk/pcSecYeastSpecies), a genome-scale metabolic model of Komagataella phaffii GS115. It holds 18080 reactions and 849 genes.

11114. PAS_chr1-4_0015 folding into c
   PAS_chr1-4_0015_peptide => PAS_chr1-4_0015_folding  (cytoplasm)

11115. PAS_chr1-4_0015 Misfolding
   PAS_chr1-4_0015_folding => PAS_chr1-4_0015_misfolding  (cytoplasm)

11116. PAS_chr1-4_0015 Misfolding
   PAS_chr1-4_0015_misfolding => PAS_chr1-4_0015_subunit  (cytoplasm)

11117. r_PAS_chr1-4_0015_subunit_degradation
   1349 H2O + 1349 ATP + PAS_chr1-4_0015_subunit => 1349 H+ + 1349 Phosphate + 44 L-Glutamine + 82 L-Glutamate + 1349 ADP + 25 L-Methionine + 91 L-Serine + 60 L-Alanine + 57 L-Aspartate + 64 Glycine + 46 L-Asparagine + 54 L-Arginine + 9 L-Tryptophan + 42 L-Phenylalanine + 67 L-Lysine + 17 L-Tyrosine + 51 L-Threonine + 13 L-Cysteine + 104 L-Leucine + 19 L-Histidine + 83 L-Valine + 39 L-Proline + 72 L-Isoleucine  (cytoplasm)

11118. PAS_chr1-4_0017_Post_translation_PSTA_sec_RAC_complex
   PAS_chr1-4_0017_peptide => PAS_chr1-4_0017_translocate_1  (cytoplasm)

11119. PAS_chr1-4_0017_Post_translation_PSTA_sec_Ssa1_Ydj1_Snl1_complex
   H2O + ATP + PAS_chr1-4_0017_translocate_1 => H+ + Phosphate + ADP + PAS_chr1-4_0017_translocate_2  (cytoplasm)

11120. PAS_chr1-4_0017_Post_translation_PSTA_sec_SEC61SEC63C_complex
   PAS_chr1-4_0017_translocate_2 => PAS_chr1-4_0017_translocate_3  (cytoplasm)

11121. PAS_chr1-4_0017_OG_EROG_Pmt2p_Pmt5p_Pmt1p_Pmt6p_Pmt4p_complex ER O-glycosylation
   2 Dolichyl phosphate D-mannose + PAS_chr1-4_0017 => 2 Dolichyl phosphate + PAS_chr1-4_0017_OG_M1  (endoplasmic reticulum)

11122. PAS_chr1-4_0042 folding into c
   PAS_chr1-4_0042_peptide => PAS_chr1-4_0042_folding  (cytoplasm)

11123. PAS_chr1-4_0042 Misfolding
   PAS_chr1-4_0042_folding => PAS_chr1-4_0042_misfolding  (cytoplasm)

11124. PAS_chr1-4_0042 Misfolding
   PAS_chr1-4_0042_misfolding => PAS_chr1-4_0042_subunit  (cytoplasm)

11125. r_PAS_chr1-4_0042_subunit_degradation
   387 H2O + 387 ATP + PAS_chr1-4_0042_subunit => 387 H+ + 387 Phosphate + 15 L-Glutamine + 21 L-Glutamate + 387 ADP + 3 L-Methionine + 18 L-Serine + 11 L-Alanine + 20 L-Aspartate + 18 Glycine + 19 L-Asparagine + 9 L-Arginine + 9 L-Tryptophan + 14 L-Phenylalanine + 19 L-Lysine + 8 L-Tyrosine + 18 L-Threonine + 2 L-Cysteine + 21 L-Leucine + 7 L-Histidine + 28 L-Valine + 16 L-Proline + 23 L-Isoleucine  (cytoplasm)

11126. PAS_chr1-4_0047 folding into c
   PAS_chr1-4_0047_peptide => PAS_chr1-4_0047_folding  (cytoplasm)

11127. PAS_chr1-4_0047 Misfolding
   PAS_chr1-4_0047_folding => PAS_chr1-4_0047_misfolding  (cytoplasm)

11128. PAS_chr1-4_0047 Misfolding
   PAS_chr1-4_0047_misfolding => PAS_chr1-4_0047_subunit  (cytoplasm)

11129. r_PAS_chr1-4_0047_subunit_degradation
   1223 H2O + 1223 ATP + PAS_chr1-4_0047_subunit => 1223 H+ + 1223 Phosphate + 36 L-Glutamine + 55 L-Glutamate + 1223 ADP + 20 L-Methionine + 91 L-Serine + 69 L-Alanine + 53 L-Aspartate + 72 Glycine + 43 L-Asparagine + 59 L-Arginine + 10 L-Tryptophan + 40 L-Phenylalanine + 44 L-Lysine + 22 L-Tyrosine + 48 L-Threonine + 16 L-Cysteine + 74 L-Leucine + 18 L-Histidine + 61 L-Valine + 35 L-Proline + 76 L-Isoleucine  (cytoplasm)

11130. PAS_chr1-4_0049 folding into c
   PAS_chr1-4_0049_peptide => PAS_chr1-4_0049_folding  (cytoplasm)

11131. PAS_chr1-4_0049 Misfolding
   PAS_chr1-4_0049_folding => PAS_chr1-4_0049_misfolding  (cytoplasm)

11132. PAS_chr1-4_0049 Misfolding
   PAS_chr1-4_0049_misfolding => PAS_chr1-4_0049_subunit  (cytoplasm)

11133. r_PAS_chr1-4_0049_subunit_degradation
   470 H2O + 470 ATP + PAS_chr1-4_0049_subunit => 470 H+ + 470 Phosphate + 9 L-Glutamine + 19 L-Glutamate + 470 ADP + 2 L-Methionine + 40 L-Serine + 30 L-Alanine + 22 L-Aspartate + 27 Glycine + 22 L-Asparagine + 9 L-Arginine + 2 L-Tryptophan + 21 L-Phenylalanine + 24 L-Lysine + 8 L-Tyrosine + 15 L-Threonine + 36 L-Leucine + 4 L-Histidine + 28 L-Valine + 18 L-Proline + 27 L-Isoleucine  (cytoplasm)

11134. PAS_chr1-4_0050_Post_translation_PSTA_sec_RAC_complex
   PAS_chr1-4_0050_peptide => PAS_chr1-4_0050_translocate_1  (cytoplasm)

11135. PAS_chr1-4_0050_Post_translation_PSTA_sec_Ssa1_Ydj1_Snl1_complex
   H2O + ATP + PAS_chr1-4_0050_translocate_1 => H+ + Phosphate + ADP + PAS_chr1-4_0050_translocate_2  (cytoplasm)

11136. PAS_chr1-4_0050_Post_translation_PSTA_sec_SEC61SEC63C_complex
   PAS_chr1-4_0050_translocate_2 => PAS_chr1-4_0050_translocate_3  (cytoplasm)

11137. PAS_chr1-4_0064_Post_translation_PSTB_sec_Sgt2_Get4_Get5_complex
   PAS_chr1-4_0064_peptide => PAS_chr1-4_0064_translocate_1  (cytoplasm)

11138. PAS_chr1-4_0064_Post_translation_PSTB_sec_Get3_complex
   H2O + ATP + PAS_chr1-4_0064_translocate_1 => H+ + Phosphate + ADP + PAS_chr1-4_0064_translocate_2  (cytoplasm)

11139. PAS_chr1-4_0074 folding into c
   PAS_chr1-4_0074_peptide => PAS_chr1-4_0074_folding  (cytoplasm)

11140. PAS_chr1-4_0074 Misfolding
   PAS_chr1-4_0074_folding => PAS_chr1-4_0074_misfolding  (cytoplasm)

11141. PAS_chr1-4_0074 Misfolding
   PAS_chr1-4_0074_misfolding => PAS_chr1-4_0074_subunit  (cytoplasm)

11142. r_PAS_chr1-4_0074_subunit_degradation
   980 H2O + 980 ATP + PAS_chr1-4_0074_subunit => 980 H+ + 980 Phosphate + 28 L-Glutamine + 50 L-Glutamate + 980 ADP + 10 L-Methionine + 66 L-Serine + 43 L-Alanine + 51 L-Aspartate + 39 Glycine + 52 L-Asparagine + 38 L-Arginine + 8 L-Tryptophan + 41 L-Phenylalanine + 45 L-Lysine + 25 L-Tyrosine + 54 L-Threonine + 12 L-Cysteine + 77 L-Leucine + 13 L-Histidine + 32 L-Valine + 29 L-Proline + 42 L-Isoleucine  (cytoplasm)

11143. PAS_chr1-4_0075 folding into c
   PAS_chr1-4_0075_peptide => PAS_chr1-4_0075_folding  (cytoplasm)

11144. PAS_chr1-4_0075 Misfolding
   PAS_chr1-4_0075_folding => PAS_chr1-4_0075_misfolding  (cytoplasm)

11145. PAS_chr1-4_0075 Misfolding
   PAS_chr1-4_0075_misfolding => PAS_chr1-4_0075_subunit  (cytoplasm)

11146. r_PAS_chr1-4_0075_subunit_degradation
   538 H2O + 538 ATP + PAS_chr1-4_0075_subunit => 538 H+ + 538 Phosphate + 12 L-Glutamine + 24 L-Glutamate + 538 ADP + 10 L-Methionine + 23 L-Serine + 22 L-Alanine + 26 L-Aspartate + 41 Glycine + 15 L-Asparagine + 15 L-Arginine + 9 L-Tryptophan + 23 L-Phenylalanine + 27 L-Lysine + 14 L-Tyrosine + 22 L-Threonine + 5 L-Cysteine + 38 L-Leucine + 10 L-Histidine + 29 L-Valine + 27 L-Proline + 23 L-Isoleucine  (cytoplasm)

11147. PAS_chr1-4_0080_Post_translation_PSTA_sec_RAC_complex
   PAS_chr1-4_0080_peptide => PAS_chr1-4_0080_translocate_1  (cytoplasm)

11148. PAS_chr1-4_0080_Post_translation_PSTA_sec_Ssa1_Ydj1_Snl1_complex
   H2O + ATP + PAS_chr1-4_0080_translocate_1 => H+ + Phosphate + ADP + PAS_chr1-4_0080_translocate_2  (cytoplasm)

11149. PAS_chr1-4_0080_Post_translation_PSTA_sec_SEC61SEC63C_complex
   PAS_chr1-4_0080_translocate_2 => PAS_chr1-4_0080_translocate_3  (cytoplasm)

11150. PAS_chr1-4_0082 folding into c
   PAS_chr1-4_0082_peptide => PAS_chr1-4_0082_folding  (cytoplasm)

11151. PAS_chr1-4_0082 Misfolding
   PAS_chr1-4_0082_folding => PAS_chr1-4_0082_misfolding  (cytoplasm)

11152. PAS_chr1-4_0082 Misfolding
   PAS_chr1-4_0082_misfolding => PAS_chr1-4_0082_subunit  (cytoplasm)

11153. r_PAS_chr1-4_0082_subunit_degradation
   647 H2O + 647 ATP + PAS_chr1-4_0082_subunit => 647 H+ + 647 Phosphate + 26 L-Glutamine + 31 L-Glutamate + 647 ADP + 4 L-Methionine + 43 L-Serine + 26 L-Alanine + 44 L-Aspartate + 39 Glycine + 21 L-Asparagine + 26 L-Arginine + 16 L-Tryptophan + 24 L-Phenylalanine + 39 L-Lysine + 20 L-Tyrosine + 13 L-Threonine + 6 L-Cysteine + 32 L-Leucine + 12 L-Histidine + 36 L-Valine + 10 L-Proline + 31 L-Isoleucine  (cytoplasm)

11154. PAS_chr1-4_0083 folding into c
   PAS_chr1-4_0083_peptide => PAS_chr1-4_0083_folding  (cytoplasm)

11155. PAS_chr1-4_0083 Misfolding
   PAS_chr1-4_0083_folding => PAS_chr1-4_0083_misfolding  (cytoplasm)

11156. PAS_chr1-4_0083 Misfolding
   PAS_chr1-4_0083_misfolding => PAS_chr1-4_0083_subunit  (cytoplasm)

11157. r_PAS_chr1-4_0083_subunit_degradation
   600 H2O + 600 ATP + PAS_chr1-4_0083_subunit => 600 H+ + 600 Phosphate + 19 L-Glutamine + 30 L-Glutamate + 600 ADP + 14 L-Methionine + 35 L-Serine + 28 L-Alanine + 29 L-Aspartate + 32 Glycine + 23 L-Asparagine + 23 L-Arginine + 8 L-Tryptophan + 12 L-Phenylalanine + 28 L-Lysine + 19 L-Tyrosine + 19 L-Threonine + 6 L-Cysteine + 51 L-Leucine + 11 L-Histidine + 26 L-Valine + 20 L-Proline + 30 L-Isoleucine  (cytoplasm)

11158. PAS_chr1-4_0090_Post_translation_PSTA_sec_RAC_complex
   PAS_chr1-4_0090_peptide => PAS_chr1-4_0090_translocate_1  (cytoplasm)

11159. PAS_chr1-4_0090_Post_translation_PSTA_sec_Ssa1_Ydj1_Snl1_complex
   H2O + ATP + PAS_chr1-4_0090_translocate_1 => H+ + Phosphate + ADP + PAS_chr1-4_0090_translocate_2  (cytoplasm)

11160. PAS_chr1-4_0090_Post_translation_PSTA_sec_SEC61SEC63C_complex
   PAS_chr1-4_0090_translocate_2 => PAS_chr1-4_0090_translocate_3  (cytoplasm)

11161. PAS_chr1-4_0090_OG_EROG_Pmt2p_Pmt5p_Pmt1p_Pmt6p_Pmt4p_complex ER O-glycosylation
   2 Dolichyl phosphate D-mannose + PAS_chr1-4_0090 => 2 Dolichyl phosphate + PAS_chr1-4_0090_OG_M1  (endoplasmic reticulum)

11162. PAS_chr1-4_0093_Post_translation_PSTA_sec_RAC_complex
   PAS_chr1-4_0093_peptide => PAS_chr1-4_0093_translocate_1  (cytoplasm)

11163. PAS_chr1-4_0093_Post_translation_PSTA_sec_Ssa1_Ydj1_Snl1_complex
   H2O + ATP + PAS_chr1-4_0093_translocate_1 => H+ + Phosphate + ADP + PAS_chr1-4_0093_translocate_2  (cytoplasm)

11164. PAS_chr1-4_0093_Post_translation_PSTA_sec_SEC61SEC63C_complex
   PAS_chr1-4_0093_translocate_2 => PAS_chr1-4_0093_translocate_3  (cytoplasm)

11165. PAS_chr1-4_0095 folding into c
   PAS_chr1-4_0095_peptide => PAS_chr1-4_0095_folding  (cytoplasm)

11166. PAS_chr1-4_0095 Misfolding
   PAS_chr1-4_0095_folding => PAS_chr1-4_0095_misfolding  (cytoplasm)

11167. PAS_chr1-4_0095 Misfolding
   PAS_chr1-4_0095_misfolding => PAS_chr1-4_0095_subunit  (cytoplasm)

11168. r_PAS_chr1-4_0095_subunit_degradation
   721 H2O + 721 ATP + PAS_chr1-4_0095_subunit => 721 H+ + 721 Phosphate + 20 L-Glutamine + 56 L-Glutamate + 721 ADP + 11 L-Methionine + 32 L-Serine + 39 L-Alanine + 31 L-Aspartate + 31 Glycine + 16 L-Asparagine + 34 L-Arginine + L-Tryptophan + 31 L-Phenylalanine + 47 L-Lysine + 16 L-Tyrosine + 35 L-Threonine + 2 L-Cysteine + 56 L-Leucine + 9 L-Histidine + 35 L-Valine + 24 L-Proline + 30 L-Isoleucine  (cytoplasm)

11169. PAS_chr1-4_0110 folding into c
   PAS_chr1-4_0110_peptide => PAS_chr1-4_0110_folding  (cytoplasm)

11170. PAS_chr1-4_0110 Misfolding
   PAS_chr1-4_0110_folding => PAS_chr1-4_0110_misfolding  (cytoplasm)

11171. PAS_chr1-4_0110 Misfolding
   PAS_chr1-4_0110_misfolding => PAS_chr1-4_0110_subunit  (cytoplasm)

11172. r_PAS_chr1-4_0110_subunit_degradation
   120 H2O + 120 ATP + PAS_chr1-4_0110_subunit => 120 H+ + 120 Phosphate + 4 L-Glutamine + 4 L-Glutamate + 120 ADP + 4 L-Methionine + 3 L-Serine + 4 L-Alanine + 7 L-Aspartate + 2 Glycine + 3 L-Asparagine + 5 L-Arginine + 2 L-Tryptophan + 3 L-Phenylalanine + 9 L-Lysine + 3 L-Tyrosine + 10 L-Threonine + L-Cysteine + 12 L-Leucine + 5 L-Histidine + 2 L-Valine + 4 L-Proline + 7 L-Isoleucine  (cytoplasm)

11173. PAS_chr1-4_0139 folding into c
   PAS_chr1-4_0139_peptide => PAS_chr1-4_0139_folding  (cytoplasm)

11174. PAS_chr1-4_0139 Misfolding
   PAS_chr1-4_0139_folding => PAS_chr1-4_0139_misfolding  (cytoplasm)

11175. PAS_chr1-4_0139 Misfolding
   PAS_chr1-4_0139_misfolding => PAS_chr1-4_0139_subunit  (cytoplasm)

11176. r_PAS_chr1-4_0139_subunit_degradation
   522 H2O + 522 ATP + PAS_chr1-4_0139_subunit => 522 H+ + 522 Phosphate + 10 L-Glutamine + 25 L-Glutamate + 522 ADP + 5 L-Methionine + 32 L-Serine + 24 L-Alanine + 30 L-Aspartate + 32 Glycine + 15 L-Asparagine + 18 L-Arginine + 5 L-Tryptophan + 20 L-Phenylalanine + 23 L-Lysine + 10 L-Tyrosine + 21 L-Threonine + 3 L-Cysteine + 38 L-Leucine + 11 L-Histidine + 28 L-Valine + 22 L-Proline + 31 L-Isoleucine  (cytoplasm)

11177. PAS_chr1-4_0141 folding into c
   PAS_chr1-4_0141_peptide => PAS_chr1-4_0141_folding  (cytoplasm)

11178. PAS_chr1-4_0141 Misfolding
   PAS_chr1-4_0141_folding => PAS_chr1-4_0141_misfolding  (cytoplasm)

11179. PAS_chr1-4_0141 Misfolding
   PAS_chr1-4_0141_misfolding => PAS_chr1-4_0141_subunit  (cytoplasm)

11180. r_PAS_chr1-4_0141_subunit_degradation
   724 H2O + 724 ATP + PAS_chr1-4_0141_subunit => 724 H+ + 724 Phosphate + 22 L-Glutamine + 21 L-Glutamate + 724 ADP + 12 L-Methionine + 45 L-Serine + 38 L-Alanine + 36 L-Aspartate + 36 Glycine + 23 L-Asparagine + 14 L-Arginine + 9 L-Tryptophan + 26 L-Phenylalanine + 39 L-Lysine + 17 L-Tyrosine + 38 L-Threonine + 10 L-Cysteine + 68 L-Leucine + 12 L-Histidine + 36 L-Valine + 23 L-Proline + 33 L-Isoleucine  (cytoplasm)

11181. PAS_chr1-4_0144 folding into c
   PAS_chr1-4_0144_peptide => PAS_chr1-4_0144_folding  (cytoplasm)

11182. PAS_chr1-4_0144 Misfolding
   PAS_chr1-4_0144_folding => PAS_chr1-4_0144_misfolding  (cytoplasm)

11183. PAS_chr1-4_0144 Misfolding
   PAS_chr1-4_0144_misfolding => PAS_chr1-4_0144_subunit  (cytoplasm)

11184. r_PAS_chr1-4_0144_subunit_degradation
   412 H2O + 412 ATP + PAS_chr1-4_0144_subunit => 412 H+ + 412 Phosphate + 12 L-Glutamine + 17 L-Glutamate + 412 ADP + 10 L-Methionine + 16 L-Serine + 17 L-Alanine + 22 L-Aspartate + 24 Glycine + 15 L-Asparagine + 10 L-Arginine + 2 L-Tryptophan + 16 L-Phenylalanine + 22 L-Lysine + 16 L-Tyrosine + 20 L-Threonine + 7 L-Cysteine + 28 L-Leucine + 5 L-Histidine + 30 L-Valine + 10 L-Proline + 19 L-Isoleucine  (cytoplasm)

11185. PAS_chr1-4_0149_Post_translation_PSTA_sec_RAC_complex
   PAS_chr1-4_0149_peptide => PAS_chr1-4_0149_translocate_1  (cytoplasm)

11186. PAS_chr1-4_0149_Post_translation_PSTA_sec_Ssa1_Ydj1_Snl1_complex
   H2O + ATP + PAS_chr1-4_0149_translocate_1 => H+ + Phosphate + ADP + PAS_chr1-4_0149_translocate_2  (cytoplasm)

11187. PAS_chr1-4_0149_Post_translation_PSTA_sec_SEC61SEC63C_complex
   PAS_chr1-4_0149_translocate_2 => PAS_chr1-4_0149_translocate_3  (cytoplasm)

11188. PAS_chr1-4_0149_OG_EROG_Pmt2p_Pmt5p_Pmt1p_Pmt6p_Pmt4p_complex ER O-glycosylation
   4 Dolichyl phosphate D-mannose + PAS_chr1-4_0149 => 4 Dolichyl phosphate + PAS_chr1-4_0149_OG_M1  (endoplasmic reticulum)

11189. PAS chr1-4 0149 OG M1 ERAD misfold sec Kar2p complex
   9 ATP + 9 H2O + PAS_chr1-4_0149_OG_M1 => 9 ADP + 9 Phosphate + 9 H+ + PAS_chr1-4_0149_OG_M1_misf  (endoplasmic reticulum)

11190. PAS chr1-4 0149 OG M1 ERAD2B
   PAS_chr1-4_0149_OG_M1_misf => PAS_chr1-4_0149_OG_M1_misf_G1  (endoplasmic reticulum)

11191. PAS_chr1-4_0149_OG_M1_ER no real function3
   PAS_chr1-4_0149_OG_M1_misf_G1 => PAS_chr1-4_0149_OG_M1_misf_G2  (endoplasmic reticulum)

11192. PAS_chr1-4_0149_OG_M1_ER no real function4
   PAS_chr1-4_0149_OG_M1_misf_G2 => PAS_chr1-4_0149_OG_M1_misf_G3  (endoplasmic reticulum)

11193. PAS chr1-4 0149 OG M1 GPImisfoldII
   PAS_chr1-4_0149_OG_M1_misf_G3 => PAS_chr1-4_0149_OG_M1_misf_G4  (endoplasmic reticulum)

11194. PAS chr1-4 0149 OG M1 sec Ubc6p Ubc7p Hrd1p Hrd3p Der1p complex
   PAS_chr1-4_0149_OG_M1_misf_G4 => PAS_chr1-4_0149_OG_M1_misf_G5  (endoplasmic reticulum)

11195. PAS chr1-4 0149 OG M1 ERADM2 sec Ubc6p Ubc7p Doa10p complex
   PAS_chr1-4_0149_OG_M1_misf_G4 => PAS_chr1-4_0149_OG_M1_misf_G5  (endoplasmic reticulum)

11196. PAS chr1-4 0149 OG M1 cycle accumulation
   PAS_chr1-4_0149_OG_M1_misf => PAS_chr1-4_0149_OG_M1_misf2  (endoplasmic reticulum)

11197. PAS chr1-4 0149 OG M1 cycle accumulation sec acc kar2p complex
   90 ATP + 90 H2O + PAS_chr1-4_0149_OG_M1_misf2 => 90 ADP + 90 Phosphate + 90 H+ + PAS_chr1-4_0149_OG_M1_misfolding_acc  (endoplasmic reticulum)

11198. PAS_chr1-4_0149_OG_M1_COPII_TransM_ERGL1B_sec_Sec12p_Sar1p_Sec23p_Sec24p_Bet1p_Bos1p_complex Pre budding complex forming for soluble proteins
   H2O + GTP + PAS_chr1-4_0149_OG_M1 => Phosphate + H+ + GDP + PAS_chr1-4_0149_OG_M1_COP_coated  (endoplasmic reticulum)

11199. PAS_chr1-4_0149_OG_M1_COPII_TransM_ERGL1B_sec_Sec12p_Sar1p_Shl23p_Lst1p_Bet1p_Bos1p_complex Pre budding complex forming for soluble proteins
   H2O + GTP + PAS_chr1-4_0149_OG_M1 => Phosphate + H+ + GDP + PAS_chr1-4_0149_OG_M1_COP_coated  (endoplasmic reticulum)

11200. PAS_chr1-4_0150 folding into c
   PAS_chr1-4_0150_peptide => PAS_chr1-4_0150_folding  (cytoplasm)

11201. PAS_chr1-4_0150 Misfolding
   PAS_chr1-4_0150_folding => PAS_chr1-4_0150_misfolding  (cytoplasm)

11202. PAS_chr1-4_0150 Misfolding
   PAS_chr1-4_0150_misfolding => PAS_chr1-4_0150_subunit  (cytoplasm)

11203. r_PAS_chr1-4_0150_subunit_degradation
   882 H2O + 882 ATP + PAS_chr1-4_0150_subunit => 882 H+ + 882 Phosphate + 25 L-Glutamine + 39 L-Glutamate + 882 ADP + 9 L-Methionine + 47 L-Serine + 65 L-Alanine + 36 L-Aspartate + 62 Glycine + 29 L-Asparagine + 24 L-Arginine + 9 L-Tryptophan + 31 L-Phenylalanine + 38 L-Lysine + 24 L-Tyrosine + 38 L-Threonine + 2 L-Cysteine + 65 L-Leucine + 18 L-Histidine + 43 L-Valine + 39 L-Proline + 37 L-Isoleucine  (cytoplasm)

11204. PAS_chr1-4_0153 folding into c
   PAS_chr1-4_0153_peptide => PAS_chr1-4_0153_folding  (cytoplasm)

11205. PAS_chr1-4_0153 Misfolding
   PAS_chr1-4_0153_folding => PAS_chr1-4_0153_misfolding  (cytoplasm)

11206. PAS_chr1-4_0153 Misfolding
   PAS_chr1-4_0153_misfolding => PAS_chr1-4_0153_subunit  (cytoplasm)

11207. r_PAS_chr1-4_0153_subunit_degradation
   1820 H2O + 1820 ATP + PAS_chr1-4_0153_subunit => 1820 H+ + 1820 Phosphate + 54 L-Glutamine + 81 L-Glutamate + 1820 ADP + 17 L-Methionine + 99 L-Serine + 92 L-Alanine + 102 L-Aspartate + 91 Glycine + 61 L-Asparagine + 65 L-Arginine + 14 L-Tryptophan + 54 L-Phenylalanine + 90 L-Lysine + 51 L-Tyrosine + 86 L-Threonine + 7 L-Cysteine + 153 L-Leucine + 25 L-Histidine + 101 L-Valine + 74 L-Proline + 84 L-Isoleucine  (cytoplasm)

11208. PAS_chr1-4_0160 folding into c
   PAS_chr1-4_0160_peptide => PAS_chr1-4_0160_folding  (cytoplasm)

11209. PAS_chr1-4_0160 Misfolding
   PAS_chr1-4_0160_folding => PAS_chr1-4_0160_misfolding  (cytoplasm)

11210. PAS_chr1-4_0160 Misfolding
   PAS_chr1-4_0160_misfolding => PAS_chr1-4_0160_subunit  (cytoplasm)

11211. r_PAS_chr1-4_0160_subunit_degradation
   1095 H2O + 1095 ATP + PAS_chr1-4_0160_subunit => 1095 H+ + 1095 Phosphate + 36 L-Glutamine + 62 L-Glutamate + 1095 ADP + 15 L-Methionine + 60 L-Serine + 80 L-Alanine + 51 L-Aspartate + 51 Glycine + 25 L-Asparagine + 34 L-Arginine + 3 L-Tryptophan + 27 L-Phenylalanine + 54 L-Lysine + 26 L-Tyrosine + 52 L-Threonine + 14 L-Cysteine + 82 L-Leucine + 13 L-Histidine + 75 L-Valine + 40 L-Proline + 44 L-Isoleucine  (cytoplasm)

11212. PAS_chr1-4_0181 folding into c
   PAS_chr1-4_0181_peptide => PAS_chr1-4_0181_folding  (cytoplasm)

11213. PAS_chr1-4_0181 Misfolding
   PAS_chr1-4_0181_folding => PAS_chr1-4_0181_misfolding  (cytoplasm)

11214. PAS_chr1-4_0181 Misfolding
   PAS_chr1-4_0181_misfolding => PAS_chr1-4_0181_subunit  (cytoplasm)

11215. r_PAS_chr1-4_0181_subunit_degradation
   538 H2O + 538 ATP + PAS_chr1-4_0181_subunit => 538 H+ + 538 Phosphate + 17 L-Glutamine + 24 L-Glutamate + 538 ADP + 11 L-Methionine + 37 L-Serine + 18 L-Alanine + 26 L-Aspartate + 23 Glycine + 23 L-Asparagine + 20 L-Arginine + 3 L-Tryptophan + 9 L-Phenylalanine + 28 L-Lysine + 16 L-Tyrosine + 15 L-Threonine + 7 L-Cysteine + 34 L-Leucine + 18 L-Histidine + 29 L-Valine + 30 L-Proline + 27 L-Isoleucine  (cytoplasm)

11216. PAS_chr1-4_0187_Post_translation_PSTA_sec_RAC_complex
   PAS_chr1-4_0187_peptide => PAS_chr1-4_0187_translocate_1  (cytoplasm)

11217. PAS_chr1-4_0187_Post_translation_PSTA_sec_Ssa1_Ydj1_Snl1_complex
   H2O + ATP + PAS_chr1-4_0187_translocate_1 => H+ + Phosphate + ADP + PAS_chr1-4_0187_translocate_2  (cytoplasm)

11218. PAS_chr1-4_0187_Post_translation_PSTA_sec_SEC61SEC63C_complex
   PAS_chr1-4_0187_translocate_2 => PAS_chr1-4_0187_translocate_3  (cytoplasm)

11219. PAS_chr1-4_0188 folding into c
   PAS_chr1-4_0188_peptide => PAS_chr1-4_0188_folding  (cytoplasm)

11220. PAS_chr1-4_0188 Misfolding
   PAS_chr1-4_0188_folding => PAS_chr1-4_0188_misfolding  (cytoplasm)

11221. PAS_chr1-4_0188 Misfolding
   PAS_chr1-4_0188_misfolding => PAS_chr1-4_0188_subunit  (cytoplasm)

11222. r_PAS_chr1-4_0188_subunit_degradation
   513 H2O + 513 ATP + PAS_chr1-4_0188_subunit => 513 H+ + 513 Phosphate + 24 L-Glutamine + 33 L-Glutamate + 513 ADP + 6 L-Methionine + 24 L-Serine + 25 L-Alanine + 14 L-Aspartate + 21 Glycine + 19 L-Asparagine + 12 L-Arginine + 5 L-Tryptophan + 21 L-Phenylalanine + 30 L-Lysine + 16 L-Tyrosine + 24 L-Threonine + 2 L-Cysteine + 37 L-Leucine + 6 L-Histidine + 32 L-Valine + 19 L-Proline + 26 L-Isoleucine  (cytoplasm)

11223. PAS_chr1-4_0194_Post_translation_PSTA_sec_RAC_complex
   PAS_chr1-4_0194_peptide => PAS_chr1-4_0194_translocate_1  (cytoplasm)

11224. PAS_chr1-4_0194_Post_translation_PSTA_sec_Ssa1_Ydj1_Snl1_complex
   H2O + ATP + PAS_chr1-4_0194_translocate_1 => H+ + Phosphate + ADP + PAS_chr1-4_0194_translocate_2  (cytoplasm)

11225. PAS_chr1-4_0194_Post_translation_PSTA_sec_SEC61SEC63C_complex
   PAS_chr1-4_0194_translocate_2 => PAS_chr1-4_0194_translocate_3  (cytoplasm)

11226. PAS_chr1-4_0198 folding into c
   PAS_chr1-4_0198_peptide => PAS_chr1-4_0198_folding  (cytoplasm)

11227. PAS_chr1-4_0198 Misfolding
   PAS_chr1-4_0198_folding => PAS_chr1-4_0198_misfolding  (cytoplasm)

11228. PAS_chr1-4_0198 Misfolding
   PAS_chr1-4_0198_misfolding => PAS_chr1-4_0198_subunit  (cytoplasm)

11229. r_PAS_chr1-4_0198_subunit_degradation
   406 H2O + 406 ATP + PAS_chr1-4_0198_subunit => 406 H+ + 406 Phosphate + 11 L-Glutamine + 26 L-Glutamate + 406 ADP + 7 L-Methionine + 25 L-Serine + 18 L-Alanine + 14 L-Aspartate + 16 Glycine + 15 L-Asparagine + 16 L-Arginine + 2 L-Tryptophan + 12 L-Phenylalanine + 17 L-Lysine + 10 L-Tyrosine + 24 L-Threonine + 3 L-Cysteine + 33 L-Leucine + 4 L-Histidine + 32 L-Valine + 12 L-Proline + 17 L-Isoleucine  (cytoplasm)

11230. PAS_chr1-4_0218 folding into c
   PAS_chr1-4_0218_peptide => PAS_chr1-4_0218_folding  (cytoplasm)

11231. PAS_chr1-4_0218 Misfolding
   PAS_chr1-4_0218_folding => PAS_chr1-4_0218_misfolding  (cytoplasm)

11232. PAS_chr1-4_0218 Misfolding
   PAS_chr1-4_0218_misfolding => PAS_chr1-4_0218_subunit  (cytoplasm)

11233. r_PAS_chr1-4_0218_subunit_degradation
   468 H2O + 468 ATP + PAS_chr1-4_0218_subunit => 468 H+ + 468 Phosphate + 11 L-Glutamine + 21 L-Glutamate + 468 ADP + 10 L-Methionine + 25 L-Serine + 37 L-Alanine + 26 L-Aspartate + 27 Glycine + 14 L-Asparagine + 16 L-Arginine + 2 L-Tryptophan + 7 L-Phenylalanine + 26 L-Lysine + 9 L-Tyrosine + 20 L-Threonine + 4 L-Cysteine + 34 L-Leucine + 7 L-Histidine + 30 L-Valine + 14 L-Proline + 21 L-Isoleucine  (cytoplasm)

11234. PAS_chr1-4_0222 folding into c
   PAS_chr1-4_0222_peptide => PAS_chr1-4_0222_folding  (cytoplasm)

11235. PAS_chr1-4_0222 Misfolding
   PAS_chr1-4_0222_folding => PAS_chr1-4_0222_misfolding  (cytoplasm)

11236. PAS_chr1-4_0222 Misfolding
   PAS_chr1-4_0222_misfolding => PAS_chr1-4_0222_subunit  (cytoplasm)

11237. r_PAS_chr1-4_0222_subunit_degradation
   356 H2O + 356 ATP + PAS_chr1-4_0222_subunit => 356 H+ + 356 Phosphate + 17 L-Glutamine + 19 L-Glutamate + 356 ADP + 9 L-Methionine + 13 L-Serine + 18 L-Alanine + 18 L-Aspartate + 16 Glycine + 9 L-Asparagine + 15 L-Arginine + 4 L-Tryptophan + 10 L-Phenylalanine + 22 L-Lysine + 7 L-Tyrosine + 10 L-Threonine + 3 L-Cysteine + 30 L-Leucine + 6 L-Histidine + 20 L-Valine + 13 L-Proline + 16 L-Isoleucine  (cytoplasm)

11238. PAS_chr1-4_0233_Post_translation_PSTA_sec_RAC_complex
   PAS_chr1-4_0233_peptide => PAS_chr1-4_0233_translocate_1  (cytoplasm)

11239. PAS_chr1-4_0233_Post_translation_PSTA_sec_Ssa1_Ydj1_Snl1_complex
   H2O + ATP + PAS_chr1-4_0233_translocate_1 => H+ + Phosphate + ADP + PAS_chr1-4_0233_translocate_2  (cytoplasm)

11240. PAS_chr1-4_0233_Post_translation_PSTA_sec_SEC61SEC63C_complex
   PAS_chr1-4_0233_translocate_2 => PAS_chr1-4_0233_translocate_3  (cytoplasm)

11241. PAS_chr1-4_0234 folding into c
   PAS_chr1-4_0234_peptide => PAS_chr1-4_0234_folding  (cytoplasm)

11242. PAS_chr1-4_0234 Misfolding
   PAS_chr1-4_0234_folding => PAS_chr1-4_0234_misfolding  (cytoplasm)

11243. PAS_chr1-4_0234 Misfolding
   PAS_chr1-4_0234_misfolding => PAS_chr1-4_0234_subunit  (cytoplasm)

11244. r_PAS_chr1-4_0234_subunit_degradation
   386 H2O + 386 ATP + PAS_chr1-4_0234_subunit => 386 H+ + 386 Phosphate + 11 L-Glutamine + 23 L-Glutamate + 386 ADP + 6 L-Methionine + 19 L-Serine + 19 L-Alanine + 19 L-Aspartate + 22 Glycine + 9 L-Asparagine + 12 L-Arginine + L-Tryptophan + 8 L-Phenylalanine + 23 L-Lysine + 6 L-Tyrosine + 14 L-Threonine + 7 L-Cysteine + 38 L-Leucine + 3 L-Histidine + 24 L-Valine + 15 L-Proline + 19 L-Isoleucine  (cytoplasm)

11245. PAS_chr1-4_0249 folding into c
   PAS_chr1-4_0249_peptide => PAS_chr1-4_0249_folding  (cytoplasm)

11246. PAS_chr1-4_0249 Misfolding
   PAS_chr1-4_0249_folding => PAS_chr1-4_0249_misfolding  (cytoplasm)

11247. PAS_chr1-4_0249 Misfolding
   PAS_chr1-4_0249_misfolding => PAS_chr1-4_0249_subunit  (cytoplasm)

11248. r_PAS_chr1-4_0249_subunit_degradation
   2879 H2O + 2879 ATP + PAS_chr1-4_0249_subunit => 2879 H+ + 2879 Phosphate + 72 L-Glutamine + 162 L-Glutamate + 2879 ADP + 43 L-Methionine + 167 L-Serine + 159 L-Alanine + 125 L-Aspartate + 136 Glycine + 96 L-Asparagine + 125 L-Arginine + 24 L-Tryptophan + 87 L-Phenylalanine + 131 L-Lysine + 72 L-Tyrosine + 112 L-Threonine + 16 L-Cysteine + 202 L-Leucine + 48 L-Histidine + 164 L-Valine + 110 L-Proline + 165 L-Isoleucine  (cytoplasm)

11249. PAS_chr1-4_0253 folding into c
   PAS_chr1-4_0253_peptide => PAS_chr1-4_0253_folding  (cytoplasm)

11250. PAS_chr1-4_0253 Misfolding
   PAS_chr1-4_0253_folding => PAS_chr1-4_0253_misfolding  (cytoplasm)

11251. PAS_chr1-4_0253 Misfolding
   PAS_chr1-4_0253_misfolding => PAS_chr1-4_0253_subunit  (cytoplasm)

11252. r_PAS_chr1-4_0253_subunit_degradation
   711 H2O + 711 ATP + PAS_chr1-4_0253_subunit => 711 H+ + 711 Phosphate + 19 L-Glutamine + 34 L-Glutamate + 711 ADP + 7 L-Methionine + 30 L-Serine + 42 L-Alanine + 39 L-Aspartate + 37 Glycine + 20 L-Asparagine + 36 L-Arginine + 4 L-Tryptophan + 20 L-Phenylalanine + 32 L-Lysine + 20 L-Tyrosine + 28 L-Threonine + L-Cysteine + 54 L-Leucine + 15 L-Histidine + 46 L-Valine + 31 L-Proline + 33 L-Isoleucine  (cytoplasm)

11253. PAS_chr1-4_0264 folding into c
   PAS_chr1-4_0264_peptide => PAS_chr1-4_0264_folding  (cytoplasm)

11254. PAS_chr1-4_0264 Misfolding
   PAS_chr1-4_0264_folding => PAS_chr1-4_0264_misfolding  (cytoplasm)

11255. PAS_chr1-4_0264 Misfolding
   PAS_chr1-4_0264_misfolding => PAS_chr1-4_0264_subunit  (cytoplasm)

11256. r_PAS_chr1-4_0264_subunit_degradation
   734 H2O + 734 ATP + PAS_chr1-4_0264_subunit => 734 H+ + 734 Phosphate + 14 L-Glutamine + 31 L-Glutamate + 734 ADP + 6 L-Methionine + 45 L-Serine + 41 L-Alanine + 36 L-Aspartate + 53 Glycine + 22 L-Asparagine + 19 L-Arginine + 4 L-Tryptophan + 35 L-Phenylalanine + 39 L-Lysine + 18 L-Tyrosine + 36 L-Threonine + 5 L-Cysteine + 49 L-Leucine + 9 L-Histidine + 37 L-Valine + 28 L-Proline + 39 L-Isoleucine  (cytoplasm)

11257. PAS_chr1-4_0274_Post_translation_PSTA_sec_RAC_complex
   PAS_chr1-4_0274_peptide => PAS_chr1-4_0274_translocate_1  (cytoplasm)

11258. PAS_chr1-4_0274_Post_translation_PSTA_sec_Ssa1_Ydj1_Snl1_complex
   H2O + ATP + PAS_chr1-4_0274_translocate_1 => H+ + Phosphate + ADP + PAS_chr1-4_0274_translocate_2  (cytoplasm)

11259. PAS_chr1-4_0274_Post_translation_PSTA_sec_SEC61SEC63C_complex
   PAS_chr1-4_0274_translocate_2 => PAS_chr1-4_0274_translocate_3  (cytoplasm)

11260. PAS_chr1-4_0274_OG_EROG_Pmt2p_Pmt5p_Pmt1p_Pmt6p_Pmt4p_complex ER O-glycosylation
   Dolichyl phosphate D-mannose + PAS_chr1-4_0274 => Dolichyl phosphate + PAS_chr1-4_0274_OG_M1  (endoplasmic reticulum)

11261. PAS_chr1-4_0292 folding into c
   PAS_chr1-4_0292_peptide => PAS_chr1-4_0292_folding  (cytoplasm)

11262. PAS_chr1-4_0292 Misfolding
   PAS_chr1-4_0292_folding => PAS_chr1-4_0292_misfolding  (cytoplasm)

11263. PAS_chr1-4_0292 Misfolding
   PAS_chr1-4_0292_misfolding => PAS_chr1-4_0292_subunit  (cytoplasm)

11264. r_PAS_chr1-4_0292_subunit_degradation
   540 H2O + 540 ATP + PAS_chr1-4_0292_subunit => 540 H+ + 540 Phosphate + 9 L-Glutamine + 25 L-Glutamate + 540 ADP + 6 L-Methionine + 24 L-Serine + 47 L-Alanine + 25 L-Aspartate + 40 Glycine + 21 L-Asparagine + 11 L-Arginine + L-Tryptophan + 21 L-Phenylalanine + 40 L-Lysine + 4 L-Tyrosine + 16 L-Threonine + 43 L-Leucine + 6 L-Histidine + 42 L-Valine + 16 L-Proline + 20 L-Isoleucine  (cytoplasm)

11265. PAS_chr1-4_0293 folding into c
   PAS_chr1-4_0293_peptide => PAS_chr1-4_0293_folding  (cytoplasm)

11266. PAS_chr1-4_0293 Misfolding
   PAS_chr1-4_0293_folding => PAS_chr1-4_0293_misfolding  (cytoplasm)

11267. PAS_chr1-4_0293 Misfolding
   PAS_chr1-4_0293_misfolding => PAS_chr1-4_0293_subunit  (cytoplasm)

11268. r_PAS_chr1-4_0293_subunit_degradation
   461 H2O + 461 ATP + PAS_chr1-4_0293_subunit => 461 H+ + 461 Phosphate + 15 L-Glutamine + 30 L-Glutamate + 461 ADP + 6 L-Methionine + 29 L-Serine + 13 L-Alanine + 35 L-Aspartate + 19 Glycine + 18 L-Asparagine + 14 L-Arginine + 4 L-Tryptophan + 15 L-Phenylalanine + 25 L-Lysine + 9 L-Tyrosine + 12 L-Threonine + 3 L-Cysteine + 46 L-Leucine + 11 L-Histidine + 21 L-Valine + 13 L-Proline + 18 L-Isoleucine  (cytoplasm)

11269. PAS_chr1-4_0295 folding into c
   PAS_chr1-4_0295_peptide => PAS_chr1-4_0295_folding  (cytoplasm)

11270. PAS_chr1-4_0295 Misfolding
   PAS_chr1-4_0295_folding => PAS_chr1-4_0295_misfolding  (cytoplasm)

11271. PAS_chr1-4_0295 Misfolding
   PAS_chr1-4_0295_misfolding => PAS_chr1-4_0295_subunit  (cytoplasm)

11272. r_PAS_chr1-4_0295_subunit_degradation
   2442 H2O + 2442 ATP + PAS_chr1-4_0295_subunit => 2442 H+ + 2442 Phosphate + 78 L-Glutamine + 154 L-Glutamate + 2442 ADP + 33 L-Methionine + 149 L-Serine + 168 L-Alanine + 97 L-Aspartate + 145 Glycine + 75 L-Asparagine + 72 L-Arginine + 21 L-Tryptophan + 65 L-Phenylalanine + 132 L-Lysine + 64 L-Tyrosine + 104 L-Threonine + 15 L-Cysteine + 157 L-Leucine + 27 L-Histidine + 131 L-Valine + 81 L-Proline + 112 L-Isoleucine  (cytoplasm)

11273. PAS_chr1-4_0303 folding into c
   PAS_chr1-4_0303_peptide => PAS_chr1-4_0303_folding  (cytoplasm)

11274. PAS_chr1-4_0303 Misfolding
   PAS_chr1-4_0303_folding => PAS_chr1-4_0303_misfolding  (cytoplasm)

11275. PAS_chr1-4_0303 Misfolding
   PAS_chr1-4_0303_misfolding => PAS_chr1-4_0303_subunit  (cytoplasm)

11276. r_PAS_chr1-4_0303_subunit_degradation
   447 H2O + 447 ATP + PAS_chr1-4_0303_subunit => 447 H+ + 447 Phosphate + 16 L-Glutamine + 30 L-Glutamate + 447 ADP + 10 L-Methionine + 26 L-Serine + 17 L-Alanine + 21 L-Aspartate + 26 Glycine + 10 L-Asparagine + 19 L-Arginine + L-Tryptophan + 9 L-Phenylalanine + 22 L-Lysine + 7 L-Tyrosine + 18 L-Threonine + 8 L-Cysteine + 45 L-Leucine + 7 L-Histidine + 22 L-Valine + 9 L-Proline + 22 L-Isoleucine  (cytoplasm)

11277. PAS_chr1-4_0314 folding into c
   PAS_chr1-4_0314_peptide => PAS_chr1-4_0314_folding  (cytoplasm)

11278. PAS_chr1-4_0314 Misfolding
   PAS_chr1-4_0314_folding => PAS_chr1-4_0314_misfolding  (cytoplasm)

11279. PAS_chr1-4_0314 Misfolding
   PAS_chr1-4_0314_misfolding => PAS_chr1-4_0314_subunit  (cytoplasm)

11280. r_PAS_chr1-4_0314_subunit_degradation
   460 H2O + 460 ATP + PAS_chr1-4_0314_subunit => 460 H+ + 460 Phosphate + 16 L-Glutamine + 28 L-Glutamate + 460 ADP + 9 L-Methionine + 14 L-Serine + 25 L-Alanine + 28 L-Aspartate + 19 Glycine + 13 L-Asparagine + 11 L-Arginine + 5 L-Tryptophan + 21 L-Phenylalanine + 35 L-Lysine + 20 L-Tyrosine + 12 L-Threonine + 5 L-Cysteine + 34 L-Leucine + 5 L-Histidine + 20 L-Valine + 10 L-Proline + 25 L-Isoleucine  (cytoplasm)

11281. PAS_chr1-4_0325_Post_translation_PSTA_sec_RAC_complex
   PAS_chr1-4_0325_peptide => PAS_chr1-4_0325_translocate_1  (cytoplasm)

11282. PAS_chr1-4_0325_Post_translation_PSTA_sec_Ssa1_Ydj1_Snl1_complex
   H2O + ATP + PAS_chr1-4_0325_translocate_1 => H+ + Phosphate + ADP + PAS_chr1-4_0325_translocate_2  (cytoplasm)

11283. PAS_chr1-4_0325_Post_translation_PSTA_sec_SEC61SEC63C_complex
   PAS_chr1-4_0325_translocate_2 => PAS_chr1-4_0325_translocate_3  (cytoplasm)

11284. PAS_chr1-4_0329 folding into c
   PAS_chr1-4_0329_peptide => PAS_chr1-4_0329_folding  (cytoplasm)

11285. PAS_chr1-4_0329 Misfolding
   PAS_chr1-4_0329_folding => PAS_chr1-4_0329_misfolding  (cytoplasm)

11286. PAS_chr1-4_0329 Misfolding
   PAS_chr1-4_0329_misfolding => PAS_chr1-4_0329_subunit  (cytoplasm)

11287. r_PAS_chr1-4_0329_subunit_degradation
   184 H2O + 184 ATP + PAS_chr1-4_0329_subunit => 184 H+ + 184 Phosphate + 4 L-Glutamine + 5 L-Glutamate + 184 ADP + 2 L-Methionine + 6 L-Serine + 6 L-Alanine + 12 L-Aspartate + 8 Glycine + 6 L-Asparagine + 5 L-Arginine + 2 L-Tryptophan + 9 L-Phenylalanine + 11 L-Lysine + 6 L-Tyrosine + 12 L-Threonine + 2 L-Cysteine + 9 L-Leucine + 5 L-Histidine + 9 L-Valine + 11 L-Proline + 13 L-Isoleucine  (cytoplasm)

11288. PAS_chr1-4_0338 folding into c
   PAS_chr1-4_0338_peptide => PAS_chr1-4_0338_folding  (cytoplasm)

11289. PAS_chr1-4_0338 Misfolding
   PAS_chr1-4_0338_folding => PAS_chr1-4_0338_misfolding  (cytoplasm)

11290. PAS_chr1-4_0338 Misfolding
   PAS_chr1-4_0338_misfolding => PAS_chr1-4_0338_subunit  (cytoplasm)

11291. r_PAS_chr1-4_0338_subunit_degradation
   713 H2O + 713 ATP + PAS_chr1-4_0338_subunit => 713 H+ + 713 Phosphate + 30 L-Glutamine + 38 L-Glutamate + 713 ADP + 11 L-Methionine + 36 L-Serine + 57 L-Alanine + 39 L-Aspartate + 35 Glycine + 13 L-Asparagine + 20 L-Arginine + 11 L-Tryptophan + 20 L-Phenylalanine + 47 L-Lysine + 22 L-Tyrosine + 32 L-Threonine + 3 L-Cysteine + 43 L-Leucine + 14 L-Histidine + 26 L-Valine + 21 L-Proline + 32 L-Isoleucine  (cytoplasm)

11292. PAS_chr1-4_0367_Post_translation_PSTA_sec_RAC_complex
   PAS_chr1-4_0367_peptide => PAS_chr1-4_0367_translocate_1  (cytoplasm)

11293. PAS_chr1-4_0367_Post_translation_PSTA_sec_Ssa1_Ydj1_Snl1_complex
   H2O + ATP + PAS_chr1-4_0367_translocate_1 => H+ + Phosphate + ADP + PAS_chr1-4_0367_translocate_2  (cytoplasm)

11294. PAS_chr1-4_0367_Post_translation_PSTA_sec_SEC61SEC63C_complex
   PAS_chr1-4_0367_translocate_2 => PAS_chr1-4_0367_translocate_3  (cytoplasm)

11295. PAS_chr1-4_0380 folding into c
   PAS_chr1-4_0380_peptide => PAS_chr1-4_0380_folding  (cytoplasm)

11296. PAS_chr1-4_0380 Misfolding
   PAS_chr1-4_0380_folding => PAS_chr1-4_0380_misfolding  (cytoplasm)

11297. PAS_chr1-4_0380 Misfolding
   PAS_chr1-4_0380_misfolding => PAS_chr1-4_0380_subunit  (cytoplasm)

11298. r_PAS_chr1-4_0380_subunit_degradation
   1319 H2O + 1319 ATP + PAS_chr1-4_0380_subunit => 1319 H+ + 1319 Phosphate + 60 L-Glutamine + 63 L-Glutamate + 1319 ADP + 25 L-Methionine + 107 L-Serine + 59 L-Alanine + 53 L-Aspartate + 42 Glycine + 69 L-Asparagine + 47 L-Arginine + 5 L-Tryptophan + 41 L-Phenylalanine + 64 L-Lysine + 32 L-Tyrosine + 47 L-Threonine + 11 L-Cysteine + 115 L-Leucine + 29 L-Histidine + 56 L-Valine + 34 L-Proline + 57 L-Isoleucine  (cytoplasm)

11299. PAS_chr1-4_0381_Post_translation_PSTA_sec_RAC_complex
   PAS_chr1-4_0381_peptide => PAS_chr1-4_0381_translocate_1  (cytoplasm)

11300. PAS_chr1-4_0381_Post_translation_PSTA_sec_Ssa1_Ydj1_Snl1_complex
   H2O + ATP + PAS_chr1-4_0381_translocate_1 => H+ + Phosphate + ADP + PAS_chr1-4_0381_translocate_2  (cytoplasm)

11301. PAS_chr1-4_0381_Post_translation_PSTA_sec_SEC61SEC63C_complex
   PAS_chr1-4_0381_translocate_2 => PAS_chr1-4_0381_translocate_3  (cytoplasm)

11302. PAS_chr1-4_0381_OG_EROG_Pmt2p_Pmt5p_Pmt1p_Pmt6p_Pmt4p_complex ER O-glycosylation
   Dolichyl phosphate D-mannose + PAS_chr1-4_0381 => Dolichyl phosphate + PAS_chr1-4_0381_OG_M1  (endoplasmic reticulum)

11303. PAS_chr1-4_0390 folding into c
   PAS_chr1-4_0390_peptide => PAS_chr1-4_0390_folding  (cytoplasm)

11304. PAS_chr1-4_0390 Misfolding
   PAS_chr1-4_0390_folding => PAS_chr1-4_0390_misfolding  (cytoplasm)

11305. PAS_chr1-4_0390 Misfolding
   PAS_chr1-4_0390_misfolding => PAS_chr1-4_0390_subunit  (cytoplasm)

11306. r_PAS_chr1-4_0390_subunit_degradation
   743 H2O + 743 ATP + PAS_chr1-4_0390_subunit => 743 H+ + 743 Phosphate + 19 L-Glutamine + 44 L-Glutamate + 743 ADP + 10 L-Methionine + 47 L-Serine + 22 L-Alanine + 32 L-Aspartate + 30 Glycine + 29 L-Asparagine + 27 L-Arginine + 9 L-Tryptophan + 18 L-Phenylalanine + 47 L-Lysine + 29 L-Tyrosine + 42 L-Threonine + 6 L-Cysteine + 56 L-Leucine + 16 L-Histidine + 36 L-Valine + 19 L-Proline + 35 L-Isoleucine  (cytoplasm)

11307. PAS_chr1-4_0392 folding into c
   PAS_chr1-4_0392_peptide => PAS_chr1-4_0392_folding  (cytoplasm)

11308. PAS_chr1-4_0392 Misfolding
   PAS_chr1-4_0392_folding => PAS_chr1-4_0392_misfolding  (cytoplasm)

11309. PAS_chr1-4_0392 Misfolding
   PAS_chr1-4_0392_misfolding => PAS_chr1-4_0392_subunit  (cytoplasm)

11310. r_PAS_chr1-4_0392_subunit_degradation
   292 H2O + 292 ATP + PAS_chr1-4_0392_subunit => 292 H+ + 292 Phosphate + 15 L-Glutamine + 15 L-Glutamate + 292 ADP + 4 L-Methionine + 19 L-Serine + 13 L-Alanine + 11 L-Aspartate + 17 Glycine + 3 L-Asparagine + 10 L-Arginine + 3 L-Tryptophan + 11 L-Phenylalanine + 10 L-Lysine + L-Tyrosine + 13 L-Threonine + 3 L-Cysteine + 27 L-Leucine + 4 L-Histidine + 16 L-Valine + 11 L-Proline + 20 L-Isoleucine  (cytoplasm)

11311. PAS_chr1-4_0393 folding into c
   PAS_chr1-4_0393_peptide => PAS_chr1-4_0393_folding  (cytoplasm)

11312. PAS_chr1-4_0393 Misfolding
   PAS_chr1-4_0393_folding => PAS_chr1-4_0393_misfolding  (cytoplasm)

11313. PAS_chr1-4_0393 Misfolding
   PAS_chr1-4_0393_misfolding => PAS_chr1-4_0393_subunit  (cytoplasm)

11314. r_PAS_chr1-4_0393_subunit_degradation
   384 H2O + 384 ATP + PAS_chr1-4_0393_subunit => 384 H+ + 384 Phosphate + 7 L-Glutamine + 25 L-Glutamate + 384 ADP + 11 L-Methionine + 15 L-Serine + 33 L-Alanine + 17 L-Aspartate + 25 Glycine + 7 L-Asparagine + 11 L-Arginine + L-Tryptophan + 12 L-Phenylalanine + 24 L-Lysine + 5 L-Tyrosine + 11 L-Threonine + 7 L-Cysteine + 24 L-Leucine + 5 L-Histidine + 27 L-Valine + 10 L-Proline + 20 L-Isoleucine  (cytoplasm)

11315. PAS_chr1-4_0394_Post_translation_PSTA_sec_RAC_complex
   PAS_chr1-4_0394_peptide => PAS_chr1-4_0394_translocate_1  (cytoplasm)

11316. PAS_chr1-4_0394_Post_translation_PSTA_sec_Ssa1_Ydj1_Snl1_complex
   H2O + ATP + PAS_chr1-4_0394_translocate_1 => H+ + Phosphate + ADP + PAS_chr1-4_0394_translocate_2  (cytoplasm)

11317. PAS_chr1-4_0394_Post_translation_PSTA_sec_SEC61SEC63C_complex
   PAS_chr1-4_0394_translocate_2 => PAS_chr1-4_0394_translocate_3  (cytoplasm)